O-glycan degradation in Escherichia coli O104 H4 str 11 4632 C3
Subsystem of AGORA2 Escherichia coli O104 H4 str 11 4632 C3, a genome-scale metabolic model of Escherichia coli O104 H4 str 11 4632 C3, version 2.01. It holds 5 reactions and 3 genes.

1. GD1b synthase (GD1BS)
   CMP-N-acetyl-beta-neuraminate(2-) + ganglioside GM1 ⇌ CMP + GD1b + H+  (cytosol)
   Genes: EUMG_RS07255 or WP_000347235.1

2. GD2 synthase (GD2S)
   N-Acetyl-D-galactosaminyl-1,4-beta-N-acetylneuraminyl-2,3-alpha-D- galactosyl-1,4-beta-D-glucosylceramide + CMP-N-acetyl-beta-neuraminate(2-) ⇌ CMP + GD2 + H+  (cytosol)
   Genes: WP_000347235.1 or EUMG_RS07255

3. GQ1 synthase (GQ1S)
   CMP-N-acetyl-beta-neuraminate(2-) + GT1a ⇌ CMP + GQ1 + H+  (cytosol)
   Genes: WP_000347235.1 or EUMG_RS07255

4. GT1b synthase (GT1BS)
   CMP-N-acetyl-beta-neuraminate(2-) + N-acetylneuraminosyl-D-galactosyl-N-acetyl-D-galactosaminyl-(N-acetylneuraminosyl)-D-galactosyl-D-glucosylceramide dianion ⇌ CMP + GT1b + H+  (cytosol)
   Genes: WP_000347235.1 or EUMG_RS07255

5. Sialidase, Cytosol (Neu2) (NEU23)
   GT1b + H2O → N-acetylneuraminate + GD1b  (cytosol)
   Genes: WP_000871517.1

Genes: EUMG_RS07255, WP_000347235.1, WP_000871517.1